1496.16373.PATRIC.KEGGprot.bhi (csbl/cdifficile_diet_interactions): Pentose and glucuronate interconversions
Organism: an organism or community that the file does not name
8 reactions and 16 genes.
The model file names no subsystems; reactions are grouped by the subsystem or pathway that their identifiers have in BiGG, VMH, KEGG or MetaCyc, so a group may be only a fragment of its pathway.
Gene identifiers with a prefix, such as lrs:PX52LOC_00995, appear to be sequence matches in KEGG and can belong to other species.

- 2-Dehydro-3-deoxy-D-xylonate <-> Glycolaldehyde + Pyruvate in the cytosol. 2-Dehydro-3-Deoxy-D-Pentonate Glycolaldehyde-Lyase (Pyruvate-Forming) (EC 4.1.2.28), encoded by lrs:PX52LOC_00995 or cdf:CD630_30000.
- D-Altronate -> 2-keto-3-deoxygluconate + H2O in the cytosol. D-Altronate Hydro-Lyase (2-Dehydro-3-Deoxy-D-Gluconate-Forming) (EC 4.2.1.7), encoded by cdf:CD630_28710 or cdf:CD630_30020 or cdf:CD630_28720 or cdf:CD630_30030.
- UTP + Glucose-1-phosphate <-> PPi + UDP-glucose in the cytosol. GALU (EC 2.7.7.9), encoded by cdf:CD630_27150 or cdf:CD630_34880.
- Xylitol + NAD <-> NADH + H+ + D-Lyxulose in the cytosol. 2,3-cis-polyol(DPN) dehydrogenase (C3-5) (EC 1.1.1.9), encoded by cdf:CD630_22790 or cdf:CD630_23240 or cdf:CD630_23230 or cdf:CD630_04900.
- D-Lyxulose + ATP <-> ADP + H+ + D-Xylulose5-phosphate in the cytosol. Xylulokinase (EC 2.7.1.17), encoded by cdf:CD630_30650.
- L-ribulose-5-phosphate <-> D-Xylulose5-phosphate in the cytosol. L-ribulose-5-phosphate 4-epimerase (EC 5.1.3.4), encoded by cdf:CD630_22780.
- alpha-D-Xylose <-> D-Lyxulose in the cytosol. D-xylose aldose-ketose-isomerase (EC 5.3.1.5), encoded by cdf:CD630_30640.
- 2,5-Dioxopentanoate + H2O + NADP <-> NADPH + 2-Oxoglutarate + 2 H+ in the cytosol. 2,5-dioxopentanoate:NADP+ 5-oxidoreductase (EC 1.2.1.26, 1.2.1.3), encoded by cdf:CD630_22060.

Genes: lrs:PX52LOC_00995, cdf:CD630_30000, cdf:CD630_30650, cdf:CD630_28710, cdf:CD630_30020, cdf:CD630_28720, cdf:CD630_30030, cdf:CD630_27150, cdf:CD630_34880, cdf:CD630_22790, cdf:CD630_23240, cdf:CD630_23230, cdf:CD630_04900, cdf:CD630_22780, cdf:CD630_22060, cdf:CD630_30640